Riboflavin metabolism in Phycisphaera mikurensis (strain NBRC 102666 / KCTC 22515 / FYK2301M01)
Subsystem of Path2Models BMID000000140333, a genome-scale metabolic model of Phycisphaera mikurensis (strain NBRC 102666 / KCTC 22515 / FYK2301M01). It holds 9 reactions and 5 genes.
The model assigns no subsystems; reactions are grouped by the KEGG pathway of their KEGG reaction, so a group may be only a fragment of its pathway. Arrows are two-way because the pipeline did not curate directions.

1. ATP:FMN adenylyltransferase, EC 2.7.7.2
   H(+) + ATP + flavin mononucleotide ⇌ diphosphate(3-) + FAD  (intracellular)
   Genes: PSMK_20760

2. GTP 7,8-8,9-dihydrolase (diphosphate-forming), EC 3.5.4.25
   3 H2O + GTP ⇌ 2 H(+) + diphosphate(3-) + formate + 2,5-diamino-4-hydroxy-6-(5-phosphonatoribosylamino)pyrimidine(3-)  (intracellular)
   Genes: PSMK_00420

3. 2,5-Diamino-6-hydroxy-4-(5-phosphoribosylamino)-pyrimidine 2-aminohydrolase, EC 3.5.4.26
   H(+) + H2O + 2,5-diamino-4-hydroxy-6-(5-phosphonatoribosylamino)pyrimidine(3-) ⇌ NH4(+) + 5-amino-6-(5-phospho-D-ribosylamino)uracil  (intracellular)
   Genes: PSMK_28390

4. 5-amino-6-(5-phosphoribitylamino)uracil:NADP+ 1'-oxidoreductase, EC 1.1.1.193
   H(+) + 5-amino-6-(5-phospho-D-ribosylamino)uracil + NADPH ⇌ 5-amino-6-(5-phospho-D-ribitylamino)uracil + NADP(+)  (intracellular)
   Genes: PSMK_28390

5. D-ribulose 5-phosphate formate-lyase (L-3,4-dihydroxybutan-2-one 4-phosphate-forming), EC 4.1.99.12
   H(+) + 1-deoxy-L-glycero-tetrulose 4-phosphate + formate ⇌ D-ribulose 5-phosphate(2-)  (intracellular)
   Genes: PSMK_00420

6. ATP:riboflavin 5'-phosphotransferase, EC 2.7.1.26
   H(+) + flavin mononucleotide + ADP ⇌ riboflavin + ATP  (intracellular)
   Genes: PSMK_20760

7. 6,7-Dimethyl-8-(1-D-ribityl)lumazine:6,7-dimethyl-8-(1-D-ribityl)lumazine 2,3-butanediyltransferase, EC 2.5.1.9
   H(+) + riboflavin + 5-amino-6-(D-ribitylamino)uracil ⇌ H(+) + 2 6,7-dimethyl-8-(1-D-ribityl)lumazine  (intracellular)
   Genes: PSMK_17020

8. 5-amino-6-(D-ribitylamino)uracil butanedionetransferase, EC 2.5.1.78, 2.5.1.9
   H(+) + 6,7-dimethyl-8-(1-D-ribityl)lumazine + 2 H2O + phosphate ⇌ H(+) + 1-deoxy-L-glycero-tetrulose 4-phosphate + 5-amino-6-(D-ribitylamino)uracil  (intracellular)
   Genes: PSMK_01350

9. CTP:riboflavin 5'-phosphotransferase, EC 2.7.1.161
   H(+) + CDP + flavin mononucleotide ⇌ riboflavin + CTP(3-)  (intracellular)
   Genes: PSMK_20760

Genes: PSMK_00420, PSMK_20760, PSMK_28390, PSMK_01350, PSMK_17020